AGORA2 Streptococcus macedonicus 679, a genome-scale metabolic model of Streptococcus macedonicus 679: subsystems with one or two reactions

Benzoate degradation
- 2-Hydroxymuconate ⇌ 4-Oxalocrotonate in the cytosol. 4-oxalocrotonate tautomerase (EC 5.3.2.6), encoded by SMA679_RS04795.
- 2-Carboxy-2,5-dihydro-5-oxofuran-2-acetate + H+ → 5-Oxo-4,5-dihydrofuran-2-acetate + CO2 in the cytosol. 4-carboxymuconolactone decarboxylase (EC 4.1.1.44), encoded by SMA679_RS04140.

Fatty acid oxidation
- acyl carrier protein + Acetyl-CoA ⇌ Acetyl-ACP + CoA in the cytosol. Acetyl Coenzyme A Acp Transacylase (EC 2.3.1.38), encoded by SMA679_RS01940 and SMA679_RS01965.
- acyl carrier protein + Malonyl-CoA ⇌ CoA + Malonyl-[acyl-carrier protein] in the cytosol. Malonyl Coenzyme A-Acp Transacylase (EC 2.3.1.85), encoded by SMA679_RS01955.

Biotin metabolism
- Holocarboxylase (biotin covalent bound to Lys residue of apoC) + ATP + Bicarbonate → ADP + Carboxybiotin-carboxyl-carrier protein + H+ + phosphate in the cytosol. biotin-carboxyl-carrier-protein:carbon-dioxide ligase (ADP-forming), encoded by SMA679_RS01980 and SMA679_RS01970 and SMA679_RS03585 and unknown gene.

Aminobenzoate degradation
- Benzamide + H2O → benzoate + Ammonium in the cytosol. Acylamide aminohydrolase (EC 3.5.1.4), encoded by SMA679_RS03305.

Heme synthesis
- Coproporphyrinogen III + 2 H+ + O2 → 2 CO2 + 2 H2O + Protoporphyrinogen IX in the cytosol. Coproporphyrinogen Oxidase (O2 Required) (EC 1.3.3.3), encoded by SMA679_RS07115.

Pyrimidine catabolism
- dCMP + H2O + H+ ⇌ dUMP + Ammonium in the cytosol. DCMP Deaminase (EC 3.5.4.12), encoded by SMA679_RS09090.
- dUTP + H2O → dUMP + H+ + Diphosphate in the cytosol. DUTP Diphosphatase (EC 3.6.1.-, 3.6.1.23, 3.6.1.9), encoded by SMA679_RS09695.

Nucleotide sugar metabolism
- dTTP + D-Glucose 1-phosphate + H+ → dTDP-glucose(2-) + Diphosphate in the cytosol. Glucose-1-Phosphate Thymidylyltransferase (EC 2.7.7.24), encoded by SMA679_RS03845.
- dTDP-glucose(2-) → dTDP-4-dehydro-6-deoxy-alpha-D-glucose(2-) + H2O in the cytosol. DTDPglucose 4, 6-Dehydratase (EC 4.2.1.46), encoded by SMA679_RS03855.

Lipopolysaccharide biosynthesis
- glucosyl-galactosyl-glucosyl-inner core oligosaccharide lipid A + UDPglucose → glucosyl-glucosyl-galactosyl-glucosyl-inner core oligosaccharide lipid A + H+ + UDP in the cytosol. glucosyltransferase III (LPS core synthesis) (EC 2.4.1.-), encoded by SMA679_RS04675.
- dTDP-4-dehydro-6-deoxy-L-mannose(2-) + H+ + NADPH ⇌ dTDP-L-rhamnose + NADP+ in the cytosol. dTDP-4-dehydrorhamnose reductase, reversible (EC 1.1.1.133), encoded by SMA679_RS06410 or SMA679_RS04390.

tRNA Charging
- ATP + L-glutamate + tRNA (Glu) → AMP + L-Glutamyl-tRNA(Glu) + Diphosphate in the cytosol. Glutamyl-tRNA synthetase (EC 6.1.1.17), encoded by SMA679_RS09655.

Miscellaneous
- CO2 + H2O ⇌ H+ + Bicarbonate in the cytosol. Carboxylic Acid Dissociation (EC 4.2.1.1), encoded by SMA679_RS09680.

Oxidative phosphorylation
- H2O + Diphosphate → H+ + 2 phosphate in the cytosol. Inorganic Diphosphatase (EC 3.6.1.1), encoded by SMA679_RS08530 or SMA679_RS04425.

Lipoate metabolism
- ATP + Lipoate ⇌ lipoyl-AMP(1-) + Diphosphate in the cytosol. RE1944 (EC 2.3.1.65), encoded by SMA679_RS04055.

ROS detoxification
- 2 H+ + 2 superoxide → Hydrogen peroxide + O2 in the cytosol. Superoxide Dismutase (EC 1.15.1.1), encoded by SMA679_RS03230.
- Hydrogen peroxide + Reduced thioredoxin → 2 H2O + Oxidized thioredoxin in the cytosol. hydrogen peroxide reductase (thioredoxin) (EC 1.11.1.7), encoded by SMA679_RS09210.

Thiamine metabolism
- ATP + L-cysteine + 1-deoxy-D-xylulose 5-phosphate + L-tyrosine → 4-Hydroxy-benzyl alcohol + 4-Methyl-5-(2-phosphoethyl)-thiazole + L-alanine + AMP + CO2 + H2O + H+ + Diphosphate in the cytosol. thiazole phosphate synthesis, encoded by unknown genes and SMA679_RS04695 and unknown genes.
- ATP + Thiamin → AMP + H+ + Thiamine diphosphate in the cytosol. Thiamin Pyrophosphokinase (Ec 2.7.6.2), encoded by SMA679_RS09500.

Sulfur metabolism
- H+ + NADPH + Oxidized thioredoxin ⇌ NADP+ + Reduced thioredoxin in the cytosol. Thioredoxin reductase (EC 1.8.1.9), encoded by SMA679_RS06075 or SMA679_RS02305.

Bile acid synthesis
- ATP + Ammonium + Xanthosine 5-phosphate → AMP + GMP + 2 H+ + Diphosphate in the cytosol. Xanthosine-5-Phosphate:Ammonia Ligase (AMP-Forming) (EC 6.3.4.1), no gene assigned.